1423763.3 (emmamglass/ProbioticsAndWomensHealth): Alanine, aspartate and glutamate metabolism
Organism: Lactobacillus kalixensis DSM 16043
13 reactions and 21 genes.
The model file names no subsystems; reactions are grouped by the subsystem or pathway that their identifiers have in BiGG, VMH, KEGG or MetaCyc, so a group may be only a fragment of its pathway.
Identifiers like bui:AX768_20385 are KEGG genes, often of other species, which seem to stand in for this genome's matching genes.

reaction | equation | compartment | EC | gene rule | PMID
rxn32195_c: Succinate-Semialdehyde Dehydrogenase (Nad(P)+) | 4-Oxobutanoate + H2O + NADP <-> NADPH + Succinate + 2 H+ | cytosol | 1.2.1.16, 1.2.1.79 | bui:AX768_20385 or avi:Avi_6093 or lamy:B1745_05985 | -
rxn31894_c: Succinate-semialdehyde dehydrogenase | H2O + NAD + 4-Oxobutanoate <-> NADH + Succinate + 2 H+ | cytosol | 1.2.1.16, 1.2.1.24 | bui:AX768_20385 or avi:Avi_6093 or lamy:B1745_05985 | -
rxn27716_c: 2-(Nomega-L-arginino)succinate arginine-lyase (fumarate-forming) | L-Argininosuccinate <-> L-Arginine + Fumarate | cytosol | 4.3.2.1 | dav:DESACE_00540 or hmr:Hipma_0862 | -
rxn00504_c: (S)-1-Pyrroline-5-Carboxylate:Nadp+ Oxidoreductase | 2 H2O + NADP + 1-Pyrroline-5-carboxylate <-> NADPH + L-Glutamate + H+ | cytosol | 1.5.1.12 | - | -
rxn19836_c: Glutamate-Ammonia Ligase | ATP + NH3 + L-Glutamate -> ADP + Phosphate + L-Glutamine + H+ | cytosol | 6.3.1.2 | lamy:B1745_02440 | -
rxn30680_c: GLUN | H2O + L-Glutamine -> NH3 + L-Glutamate | cytosol | 3.5.1.2, 3.5.1.38, 6.3.5.4 | bpb:bpr_I2540 or haxi:HAALTHF_04080n or lai:LAC30SC_07690 or lamy:B1745_02540 or lamy:B1745_03530 or lamy:B1745_03535 | -
rxn32371_c: Glucosamine--Fructose-6-Phosphate Aminotransferase (Isomerizing) | L-Glutamine + D-fructose-6-phosphate <-> L-Glutamate + D-Glucosamine phosphate | cytosol | 2.6.1.16 | lcr:LCRIS_00465 | -
rxn30355_c: 2-oxoglutarate-glutamate aminotransferase | 2-Oxoglutarate + L-Aspartate <-> L-Glutamate + Oxaloacetate | cytosol | 2.6.1.1 | pfu:PF0522 | -
rxn38046_c: AS | H2O + ATP + L-Aspartate + L-Glutamine -> PPi + AMP + L-Glutamate + 2 H+ + L-Asparagine | cytosol | 6.3.5.4 | lac:LBA0158 | -
rxn30618_c: ASNN | L-Asparagine + H2O -> L-Aspartate + NH3 | cytosol | 3.5.1.1, 3.5.1.38 | lec:LGMK_02530 or lamy:B1745_04490 | -
rxn00340_c: L-Aspartate:ammonia ligase (AMP-forming) | ATP + NH3 + L-Aspartate -> PPi + AMP + 2 H+ + L-Asparagine | cytosol | 6.3.1.1, 6.3.5.4 | lcr:LCRIS_01935 | -
rxn00348_c: Aspartate Racemase | L-Aspartate <-> D-Aspartate | cytosol | 5.1.1.13 | lac:LBA1817 or lhl:LBHH_1708 | -
rxn00279_c: L-Aspartate 4-Carboxy-Lyase (L-Alanine-Forming) | L-Aspartate + H+ -> CO2 + L-Alanine | cytosol | 4.1.1.12 | lac:LBA1695 | -

Genes: bpb:bpr_I2540, haxi:HAALTHF_04080n, lai:LAC30SC_07690, lamy:B1745_02540, lamy:B1745_03530, lamy:B1745_03535, lec:LGMK_02530, lamy:B1745_04490, lcr:LCRIS_01935, lac:LBA1817, lhl:LBHH_1708, lamy:B1745_02440, lcr:LCRIS_00465, lac:LBA0158, pfu:PF0522, bui:AX768_20385, avi:Avi_6093, lamy:B1745_05985, lac:LBA1695, dav:DESACE_00540, hmr:Hipma_0862